Path2Models BMID000000140235: Sulfur metabolism
Organism: Bdellovibrio bacteriovorus (strain ATCC 15356 / DSM 50701 / NCIB 9529 / HD100)
2 reactions and 3 genes.
The model assigns no subsystems; reactions are grouped by the KEGG pathway of their KEGG reaction, so a group may be only a fragment of its pathway. Arrows are two-way because the pipeline did not curate directions.

1. O3-acetyl-L-serine:hydrogen-sulfide 2-amino-2-carboxyethyltransferase (MNXR30965_i), EC 2.5.1.47, 2.5.1.49, 2.5.1.65, 4.2.99.8
   acetate + L-cysteine zwitterion <=> O-acetyl-L-serine zwitterion + hydrogen sulfide  (intracellular)
   Genes: cysK or BD_RS07955

2. acetyl-CoA:L-serine O-acetyltransferase (MNXR4808_i), EC 2.3.1.30
   CoA + O-acetyl-L-serine zwitterion <=> acetyl-CoA(4-) + L-serine  (intracellular)
   Genes: cysE